# Biosynthesis of secondary metabolites - Brachybacterium halotolerans subsp. kimchii (part 1 of 2)
KEGG pathway bhh01110
Organism: Brachybacterium halotolerans subsp. kimchii (Prokaryotes > Bacteria > Actinomycetota > Brachybacterium)
Projected from a reference pathway through KEGG orthologs, so not all of it need apply to this organism.
Class: Pathway map

Valine/isoleucine biosynthesis, pyruvate => valine / 2-oxobutanoate => isoleucine (module M00019, complete in this genome)
(1) Pyruvate <=> (S)-2-Acetolactate. (S)-2-Acetolactate + CO2 <=> 2 Pyruvate (R00226, EC 2.2.1.6). Catalysed by acetolactate synthase I/II/III large subunit: Bra3105_00980; acetolactate synthase I/III small subunit: ilvN (Bra3105_00985).
(2) (S)-2-Acetolactate <=> 3-Hydroxy-3-methyl-2-oxobutanoic acid (R05071, EC 1.1.1.86). Catalysed by ketol-acid reductoisomerase: ilvC (Bra3105_00990).
(3) 3-Hydroxy-3-methyl-2-oxobutanoic acid <=> (R)-2,3-Dihydroxy-3-methylbutanoate. (R)-2,3-Dihydroxy-3-methylbutanoate + NADP+ <=> 3-Hydroxy-3-methyl-2-oxobutanoic acid + NADPH + H+ (R04440, EC 1.1.1.86). Catalysed by ketol-acid reductoisomerase: ilvC.
* Alternative to steps 2-3: (S)-2-Acetolactate => (R)-2,3-Dihydroxy-3-methylbutanoate. (R)-2,3-Dihydroxy-3-methylbutanoate + NADP+ <=> (S)-2-Acetolactate + NADPH + H+ (R04439, EC 1.1.1.86). Catalysed by ketol-acid reductoisomerase: ilvC.
(4) (R)-2,3-Dihydroxy-3-methylbutanoate <=> 3-Methyl-2-oxobutanoic acid. (R)-2,3-Dihydroxy-3-methylbutanoate <=> 3-Methyl-2-oxobutanoic acid + H2O (R04441, EC 4.2.1.9). Catalysed by dihydroxy-acid dehydratase: ilvD (Bra3105_00955), ilvD (Bra3105_06075).
(5) 3-Methyl-2-oxobutanoic acid <=> L-Valine. L-Valine + 2-Oxoglutarate <=> 3-Methyl-2-oxobutanoic acid + L-Glutamate (R01214, EC 2.6.1.42). Catalysed by branched-chain amino acid aminotransferase: Bra3105_01005.
(6) New starting compound: 2-Oxobutanoate <=> (S)-2-Aceto-2-hydroxybutanoate. Pyruvate + 2-Oxobutanoate <=> (S)-2-Aceto-2-hydroxybutanoate + CO2 (R08648, EC 2.2.1.6). Catalysed by acetolactate synthase I/II/III large subunit: Bra3105_00980; acetolactate synthase I/III small subunit: ilvN.
(7) (S)-2-Aceto-2-hydroxybutanoate <=> (R)-3-Hydroxy-3-methyl-2-oxopentanoate (R05069, EC 1.1.1.86). Catalysed by ketol-acid reductoisomerase: ilvC.
(8) (R)-3-Hydroxy-3-methyl-2-oxopentanoate <=> (R)-2,3-Dihydroxy-3-methylpentanoate. (R)-2,3-Dihydroxy-3-methylpentanoate + NADP+ <=> (R)-3-Hydroxy-3-methyl-2-oxopentanoate + NADPH + H+ (R05068, EC 1.1.1.86). Catalysed by ketol-acid reductoisomerase: ilvC.
(9) (R)-2,3-Dihydroxy-3-methylpentanoate <=> (S)-3-Methyl-2-oxopentanoic acid. (R)-2,3-Dihydroxy-3-methylpentanoate <=> (S)-3-Methyl-2-oxopentanoic acid + H2O (R05070, EC 4.2.1.9). Catalysed by dihydroxy-acid dehydratase: ilvD.
(10) (S)-3-Methyl-2-oxopentanoic acid <=> L-Isoleucine. L-Isoleucine + 2-Oxoglutarate <=> (S)-3-Methyl-2-oxopentanoic acid + L-Glutamate (R02199, EC 2.6.1.42). Catalysed by branched-chain amino acid aminotransferase: Bra3105_01005.

C5 isoprenoid biosynthesis, mevalonate pathway (module M00095, complete in this genome)
(1) Acetyl-CoA <=> Acetoacetyl-CoA. 2 Acetyl-CoA <=> CoA + Acetoacetyl-CoA (R00238, EC 2.3.1.9). Catalysed by acetyl-CoA C-acetyltransferase: Bra3105_12660, Bra3105_16095.
(2) Acetoacetyl-CoA + Acetyl-CoA <=> (S)-3-Hydroxy-3-methylglutaryl-CoA. (S)-3-Hydroxy-3-methylglutaryl-CoA + CoA <=> Acetyl-CoA + H2O + Acetoacetyl-CoA (R01978, EC 2.3.3.10). Catalysed by hydroxymethylglutaryl-CoA synthase: Bra3105_00345.
(3) (S)-3-Hydroxy-3-methylglutaryl-CoA <=> (R)-Mevalonate. (R)-Mevalonate + CoA + 2 NADP+ <=> (S)-3-Hydroxy-3-methylglutaryl-CoA + 2 NADPH + 2 H+ (R02082, EC 1.1.1.34). Catalysed by hydroxymethylglutaryl-CoA reductase (NADPH): Bra3105_00340.
(4) (R)-Mevalonate <=> (R)-5-Phosphomevalonate. ATP + (R)-Mevalonate <=> ADP + (R)-5-Phosphomevalonate (R02245, EC 2.7.1.36). Catalysed by mevalonate kinase: mvk (Bra3105_00320).
(5) (R)-5-Phosphomevalonate <=> (R)-5-Diphosphomevalonate. ATP + (R)-5-Phosphomevalonate <=> ADP + (R)-5-Diphosphomevalonate (R03245, EC 2.7.4.2). Catalysed by phosphomevalonate kinase: Bra3105_00330.
(6) (R)-5-Diphosphomevalonate <=> Isopentenyl diphosphate. ATP + (R)-5-Diphosphomevalonate <=> ADP + Orthophosphate + Isopentenyl diphosphate + CO2 (R01121, EC 4.1.1.33). Catalysed by diphosphomevalonate decarboxylase: mvaD (Bra3105_00325).
(7) Isopentenyl diphosphate <=> Dimethylallyl diphosphate (R01123, EC 5.3.3.2). Catalysed by isopentenyl-diphosphate Delta-isomerase: fni (Bra3105_00335).

Threonine biosynthesis, aspartate => homoserine => threonine (module M00018, complete in this genome)
(1) L-Aspartate <=> 4-Phospho-L-aspartate. ATP + L-Aspartate <=> ADP + 4-Phospho-L-aspartate (R00480, EC 2.7.2.4). Catalysed by aspartate kinase: Bra3105_08500.
(2) 4-Phospho-L-aspartate <=> L-Aspartate 4-semialdehyde. L-Aspartate 4-semialdehyde + Orthophosphate + NADP+ <=> 4-Phospho-L-aspartate + NADPH + H+ (R02291, EC 1.2.1.11). Catalysed by aspartate-semialdehyde dehydrogenase: Bra3105_08495.
(3) L-Aspartate 4-semialdehyde <=> L-Homoserine. L-Homoserine + NAD+ <=> L-Aspartate 4-semialdehyde + NADH + H+ (R01773, EC 1.1.1.3). Catalysed by homoserine dehydrogenase: Bra3105_00575. Alternatively: L-Homoserine + NADP+ <=> L-Aspartate 4-semialdehyde + NADPH + H+ (R01775, EC 1.1.1.3). Catalysed by homoserine dehydrogenase: Bra3105_00575.
(4) L-Homoserine <=> O-Phospho-L-homoserine. ATP + L-Homoserine <=> ADP + O-Phospho-L-homoserine (R01771, EC 2.7.1.39). Catalysed by homoserine kinase: thrB (Bra3105_00585).
(5) O-Phospho-L-homoserine <=> L-Threonine. O-Phospho-L-homoserine + H2O <=> L-Threonine + Orthophosphate (R01466, EC 4.2.3.1). Catalysed by threonine synthase: thrC (Bra3105_00580).

Leucine biosynthesis, 2-oxoisovalerate => 2-oxoisocaproate (module M00432, complete in this genome)
(1) 3-Methyl-2-oxobutanoic acid + Acetyl-CoA <=> alpha-Isopropylmalate. alpha-Isopropylmalate + CoA <=> Acetyl-CoA + 3-Methyl-2-oxobutanoic acid + H2O (R01213, EC 2.3.3.13). Catalysed by 2-isopropylmalate synthase: leuA (Bra3105_01775).
(2) alpha-Isopropylmalate <=> (2R,3S)-3-Isopropylmalate. alpha-Isopropylmalate <=> 2-Isopropylmaleate + H2O (R03968, EC 4.2.1.33). Catalysed by 3-isopropylmalate/(R)-2-methylmalate dehydratase large subunit: leuC (Bra3105_01160); 3-isopropylmalate/(R)-2-methylmalate dehydratase small subunit: leuD (Bra3105_01165). Then: (2R,3S)-3-Isopropylmalate <=> 2-Isopropylmaleate + H2O (R04001, EC 4.2.1.33). Catalysed by 3-isopropylmalate/(R)-2-methylmalate dehydratase large subunit: leuC; 3-isopropylmalate/(R)-2-methylmalate dehydratase small subunit: leuD.
(3) (2R,3S)-3-Isopropylmalate => 4-Methyl-2-oxopentanoate. (2R,3S)-3-Isopropylmalate + NAD+ <=> (2S)-2-Isopropyl-3-oxosuccinate + NADH + H+ (R04426, EC 1.1.1.85). Catalysed by 3-isopropylmalate dehydrogenase: Bra3105_01000. Then: 4-Methyl-2-oxopentanoate + CO2 <=> (2S)-2-Isopropyl-3-oxosuccinate (R01652). Non-enzymatic.

dTDP-L-Rha biosynthesis, Glc-1P => dTDP-L-Rha (module M00793, complete in this genome)
(1) D-Glucose 1-phosphate <=> dTDP-glucose. dTTP + D-Glucose 1-phosphate <=> Diphosphate + dTDP-glucose (R02328, EC 2.7.7.24). Catalysed by glucose-1-phosphate thymidylyltransferase: rfbA (Bra3105_07710), Bra3105_12915.
(2) dTDP-glucose <=> dTDP-4-oxo-6-deoxy-D-glucose. dTDP-glucose <=> dTDP-4-oxo-6-deoxy-D-glucose + H2O (R06513, EC 4.2.1.46). Catalysed by dTDP-glucose 4,6-dehydratase: rfbB (Bra3105_07705).
(3) dTDP-4-oxo-6-deoxy-D-glucose <=> dTDP-4-dehydro-beta-L-rhamnose (R06514, EC 5.1.3.13). Catalysed by dTDP-4-dehydrorhamnose 3,5-epimerase/reductase: Bra3105_07700.
(4) dTDP-4-dehydro-beta-L-rhamnose <=> dTDP-L-rhamnose. dTDP-L-rhamnose + NADP+ <=> dTDP-4-dehydro-beta-L-rhamnose + NADPH + H+ (R02777, EC 1.1.1.133). Catalysed by dTDP-4-dehydrorhamnose 3,5-epimerase/reductase: Bra3105_07700.

C10-C20 isoprenoid biosynthesis, bacteria (module M00364, complete in this genome)
(1) Dimethylallyl diphosphate + Isopentenyl diphosphate <=> Geranyl diphosphate. Dimethylallyl diphosphate + Isopentenyl diphosphate <=> Diphosphate + Geranyl diphosphate (R01658, EC 2.5.1.1). Catalysed by geranylgeranyl diphosphate synthase, type I: Bra3105_03240.
(2) Geranyl diphosphate + Isopentenyl diphosphate <=> trans,trans-Farnesyl diphosphate. Geranyl diphosphate + Isopentenyl diphosphate <=> Diphosphate + trans,trans-Farnesyl diphosphate (R02003, EC 2.5.1.10). Catalysed by geranylgeranyl diphosphate synthase, type I: Bra3105_03240.
(3) trans,trans-Farnesyl diphosphate + Isopentenyl diphosphate <=> Geranylgeranyl diphosphate. trans,trans-Farnesyl diphosphate + Isopentenyl diphosphate <=> Diphosphate + Geranylgeranyl diphosphate (R02061, EC 2.5.1.29). Catalysed by geranylgeranyl diphosphate synthase, type I: Bra3105_03240.

Cysteine biosynthesis, serine => cysteine (module M00021, complete in this genome)
(1) L-Serine <=> O-Acetyl-L-serine. L-Serine + Acetyl-CoA <=> O-Acetyl-L-serine + CoA (R00586, EC 2.3.1.30). Catalysed by serine O-acetyltransferase: cysE (Bra3105_04250).
(2) O-Acetyl-L-serine + Hydrogen sulfide <=> L-Cysteine. O-Acetyl-L-serine + Hydrogen sulfide <=> L-Cysteine + Acetate (R00897, EC 2.5.1.47). Catalysed by cysteine synthase: cysK (Bra3105_04255), Bra3105_05770.

Histidine biosynthesis, PRPP => histidine (module M00026, partly present)
(1) 5-Phospho-alpha-D-ribose 1-diphosphate <=> 1-(5-Phospho-D-ribosyl)-ATP. 1-(5-Phospho-D-ribosyl)-ATP + Diphosphate <=> ATP + 5-Phospho-alpha-D-ribose 1-diphosphate (R01071, EC 2.4.2.17). Catalysed by ATP phosphoribosyltransferase: hisG (Bra3105_02270).
(2) 1-(5-Phospho-D-ribosyl)-ATP <=> Phosphoribosyl-AMP. 1-(5-Phospho-D-ribosyl)-ATP + H2O <=> Phosphoribosyl-AMP + Diphosphate (R04035, EC 3.6.1.31). Catalysed by phosphoribosyl-ATP pyrophosphohydrolase: Bra3105_02265.
(3) Phosphoribosyl-AMP <=> 5-(5-Phospho-D-ribosylaminoformimino)-1-(5-phosphoribosyl)-imidazole-4-carboxamide. Reaction R04037. No gene is listed for this step.
(4) 5-(5-Phospho-D-ribosylaminoformimino)-1-(5-phosphoribosyl)-imidazole-4-carboxamide <=> N-(5'-Phospho-D-1'-ribulosylformimino)-5-amino-1-(5''-phospho-D-ribosyl)-4-imidazolecarboxamide (R04640, EC 5.3.1.16). Catalysed by phosphoribosyl isomerase A: priA (Bra3105_16835).
(5) N-(5'-Phospho-D-1'-ribulosylformimino)-5-amino-1-(5''-phospho-D-ribosyl)-4-imidazolecarboxamide <=> D-erythro-1-(Imidazol-4-yl)glycerol 3-phosphate. N-(5'-Phospho-D-1'-ribulosylformimino)-5-amino-1-(5''-phospho-D-ribosyl)-4-imidazolecarboxamide + L-Glutamine <=> D-erythro-1-(Imidazol-4-yl)glycerol 3-phosphate + 1-(5'-Phosphoribosyl)-5-amino-4-imidazolecarboxamide + L-Glutamate (R04558, EC 4.3.2.10). Catalysed by imidazole glycerol-phosphate synthase subunit HisF: hisF (Bra3105_03175); imidazole glycerol-phosphate synthase subunit HisH: hisH (Bra3105_16825).
(6) D-erythro-1-(Imidazol-4-yl)glycerol 3-phosphate <=> 3-(Imidazol-4-yl)-2-oxopropyl phosphate. D-erythro-1-(Imidazol-4-yl)glycerol 3-phosphate <=> 3-(Imidazol-4-yl)-2-oxopropyl phosphate + H2O (R03457, EC 4.2.1.19). Catalysed by imidazoleglycerol-phosphate dehydratase: hisB (Bra3105_16815).
(7) 3-(Imidazol-4-yl)-2-oxopropyl phosphate <=> L-Histidinol phosphate. L-Histidinol phosphate + 2-Oxoglutarate <=> 3-(Imidazol-4-yl)-2-oxopropyl phosphate + L-Glutamate (R03243, EC 2.6.1.9). Catalysed by histidinol-phosphate aminotransferase: Bra3105_07155, Bra3105_16810.
(8) L-Histidinol phosphate <=> L-Histidinol. L-Histidinol phosphate + H2O <=> L-Histidinol + Orthophosphate (R03013, EC 3.1.3.15). Catalysed by histidinol-phosphatase (PHP family): Bra3105_14030; histidinol-phosphatase: Bra3105_00490.
(9) L-Histidinol <=> L-Histidinal. L-Histidinol + NAD+ <=> L-Histidinal + NADH + H+ (R03012, EC 1.1.1.23). Catalysed by histidinol dehydrogenase: hisD (Bra3105_16800).
(10) L-Histidinal <=> L-Histidine. L-Histidinal + H2O + NAD+ <=> L-Histidine + NADH + H+ (R01163, EC 1.1.1.23). Catalysed by histidinol dehydrogenase: hisD.

Riboflavin biosynthesis, plants and bacteria, GTP => riboflavin/FMN/FAD (module M00125, partly present)
(1) GTP <=> 2,5-Diamino-6-(5-phospho-D-ribosylamino)pyrimidin-4(3H)-one. GTP + 4 H2O <=> Formate + 2,5-Diamino-6-(5-phospho-D-ribosylamino)pyrimidin-4(3H)-one + 2 Orthophosphate (R00425, EC 3.5.4.25). Catalysed by 3,4-dihydroxy 2-butanone 4-phosphate synthase / GTP cyclohydrolase II: ribB (Bra3105_08295).
(2) 2,5-Diamino-6-(5-phospho-D-ribosylamino)pyrimidin-4(3H)-one <=> 5-Amino-6-(5'-phosphoribosylamino)uracil. 2,5-Diamino-6-(5-phospho-D-ribosylamino)pyrimidin-4(3H)-one + H2O <=> 5-Amino-6-(5'-phosphoribosylamino)uracil + Ammonia (R03459, EC 3.5.4.26). Catalysed by diaminohydroxyphosphoribosylaminopyrimidine deaminase / 5-amino-6-(5-phosphoribosylamino)uracil reductase: Bra3105_08305.
(3) 5-Amino-6-(5'-phosphoribosylamino)uracil <=> 5-Amino-6-(5'-phospho-D-ribitylamino)uracil. 5-Amino-6-(5'-phospho-D-ribitylamino)uracil + NADP+ <=> 5-Amino-6-(5'-phosphoribosylamino)uracil + NADPH + H+ (R03458, EC 1.1.1.193). Catalysed by diaminohydroxyphosphoribosylaminopyrimidine deaminase / 5-amino-6-(5-phosphoribosylamino)uracil reductase: Bra3105_08305.
(4) 5-Amino-6-(5'-phospho-D-ribitylamino)uracil <=> 5-Amino-6-(1-D-ribitylamino)uracil. Reaction R07280. No gene is listed for this step.
(5) New starting compound: D-Ribulose 5-phosphate <=> L-3,4-Dihydroxybutan-2-one 4-phosphate. D-Ribulose 5-phosphate <=> L-3,4-Dihydroxybutan-2-one 4-phosphate + Formate (R07281, EC 4.1.99.12). Catalysed by 3,4-dihydroxy 2-butanone 4-phosphate synthase / GTP cyclohydrolase II: ribB.
(6) 5-Amino-6-(1-D-ribitylamino)uracil + L-3,4-Dihydroxybutan-2-one 4-phosphate <=> 6,7-Dimethyl-8-(D-ribityl)lumazine. 5-Amino-6-(1-D-ribitylamino)uracil + L-3,4-Dihydroxybutan-2-one 4-phosphate <=> 6,7-Dimethyl-8-(D-ribityl)lumazine + 2 H2O + Orthophosphate (R04457, EC 2.5.1.78). Catalysed by 6,7-dimethyl-8-ribityllumazine synthase: ribH (Bra3105_08290).
(7) 6,7-Dimethyl-8-(D-ribityl)lumazine <=> Riboflavin. 2 6,7-Dimethyl-8-(D-ribityl)lumazine <=> Riboflavin + 5-Amino-6-(1-D-ribitylamino)uracil (R00066, EC 2.5.1.9). Catalysed by riboflavin synthase: Bra3105_08300.
(8) Riboflavin <=> FMN. ATP + Riboflavin <=> ADP + FMN (R00549, EC 2.7.1.26). Catalysed by riboflavin kinase / FMN adenylyltransferase: Bra3105_05150.
(9) FMN <=> FAD. ATP + FMN <=> Diphosphate + FAD (R00161, EC 2.7.7.2). Catalysed by riboflavin kinase / FMN adenylyltransferase: Bra3105_05150.

Lysine biosynthesis, DAP aminotransferase pathway, aspartate => lysine (module M00527, partly present)
(1) L-Aspartate <=> 4-Phospho-L-aspartate. Reaction R00480 (Bra3105_08500), as in step 1 of module M00018.
(2) 4-Phospho-L-aspartate <=> L-Aspartate 4-semialdehyde. Reaction R02291 (Bra3105_08495), as in step 2 of module M00018.
(3) L-Aspartate 4-semialdehyde <=> (2S,4S)-4-Hydroxy-2,3,4,5-tetrahydrodipicolinate. L-Aspartate 4-semialdehyde + Pyruvate <=> (2S,4S)-4-Hydroxy-2,3,4,5-tetrahydrodipicolinate + H2O (R10147, EC 4.3.3.7). Catalysed by 4-hydroxy-tetrahydrodipicolinate synthase: dapA (Bra3105_05090), Bra3105_16665.
(4) (2S,4S)-4-Hydroxy-2,3,4,5-tetrahydrodipicolinate <=> 2,3,4,5-Tetrahydrodipicolinate. 2,3,4,5-Tetrahydrodipicolinate + NAD+ + H2O <=> (2S,4S)-4-Hydroxy-2,3,4,5-tetrahydrodipicolinate + NADH + H+ (R04198, EC 1.17.1.8). Catalysed by 4-hydroxy-tetrahydrodipicolinate reductase: dapB (Bra3105_05130). Alternatively: 2,3,4,5-Tetrahydrodipicolinate + NADP+ + H2O <=> (2S,4S)-4-Hydroxy-2,3,4,5-tetrahydrodipicolinate + NADPH + H+ (R04199, EC 1.17.1.8). Catalysed by 4-hydroxy-tetrahydrodipicolinate reductase: dapB.
(5) 2,3,4,5-Tetrahydrodipicolinate <=> LL-2,6-Diaminoheptanedioate. Reaction R07613. No gene is listed for this step.
(6) LL-2,6-Diaminoheptanedioate <=> meso-2,6-Diaminoheptanedioate (R02735, EC 5.1.1.7). Catalysed by diaminopimelate epimerase: dapF (Bra3105_05005).
(7) meso-2,6-Diaminoheptanedioate <=> L-Lysine. meso-2,6-Diaminoheptanedioate <=> L-Lysine + CO2 (R00451, EC 4.1.1.20). Catalysed by diaminopimelate decarboxylase: lysA (Bra3105_00570).

Tryptophan biosynthesis, chorismate => tryptophan (module M00023, partly present)
(1) Chorismate <=> Anthranilate. Chorismate + Ammonia <=> Anthranilate + Pyruvate + H2O (R00985, EC 4.1.3.27). Catalysed by anthranilate synthase component I: Bra3105_02915. Alternatively: Chorismate + L-Glutamine <=> Anthranilate + Pyruvate + L-Glutamate (R00986, EC 4.1.3.27). Catalysed by anthranilate synthase component I: Bra3105_02915.
(2) Anthranilate <=> N-(5-Phospho-D-ribosyl)anthranilate. N-(5-Phospho-D-ribosyl)anthranilate + Diphosphate <=> Anthranilate + 5-Phospho-alpha-D-ribose 1-diphosphate (R01073, EC 2.4.2.18). Catalysed by anthranilate phosphoribosyltransferase: trpD (Bra3105_03295).
(3) N-(5-Phospho-D-ribosyl)anthranilate <=> 1-(2-Carboxyphenylamino)-1-deoxy-D-ribulose 5-phosphate (R03509, EC 5.3.1.24). Catalysed by phosphoribosyl isomerase A: priA.
(4) 1-(2-Carboxyphenylamino)-1-deoxy-D-ribulose 5-phosphate <=> Indoleglycerol phosphate. 1-(2-Carboxyphenylamino)-1-deoxy-D-ribulose 5-phosphate <=> Indoleglycerol phosphate + CO2 + H2O (R03508, EC 4.1.1.48). Catalysed by indole-3-glycerol phosphate synthase: trpC (Bra3105_02895).
(5) Indoleglycerol phosphate <=> L-Tryptophan. L-Serine + Indoleglycerol phosphate <=> L-Tryptophan + D-Glyceraldehyde 3-phosphate + H2O (R02722, EC 4.2.1.20). Catalysed by tryptophan synthase alpha chain: trpA (Bra3105_02885); tryptophan synthase beta chain: trpB (Bra3105_02890).

Heme biosynthesis, plants and bacteria, glutamate => heme (module M00121, partly present)
(1) L-Glutamate <=> L-Glutamyl-tRNA(Glu). tRNA(Glu) + L-Glutamate + ATP <=> L-Glutamyl-tRNA(Glu) + Diphosphate + AMP (R05578, EC 6.1.1.17). Catalysed by glutamyl-tRNA synthetase: gltX (Bra3105_01130), gluQRS (Bra3105_12500).
(2) L-Glutamyl-tRNA(Glu) <=> (S)-4-Amino-5-oxopentanoate. Reaction R04109. No gene is listed for this step.
(3) (S)-4-Amino-5-oxopentanoate <=> 5-Aminolevulinate. 5-Aminolevulinate <=> (S)-4-Amino-5-oxopentanoate (R02272, EC 5.4.3.8). Catalysed by glutamate-1-semialdehyde 2,1-aminomutase: Bra3105_07805.
(4) 5-Aminolevulinate <=> Porphobilinogen. 2 5-Aminolevulinate <=> Porphobilinogen + 2 H2O (R00036, EC 4.2.1.24). Catalysed by porphobilinogen synthase: hemB (Bra3105_07800).
(5) Porphobilinogen <=> Hydroxymethylbilane. 4 Porphobilinogen + H2O <=> Hydroxymethylbilane + 4 Ammonia (R00084, EC 2.5.1.61). Catalysed by hydroxymethylbilane synthase: hemC (Bra3105_07790).
(6) Hydroxymethylbilane <=> Uroporphyrinogen III. Reaction R03165. No gene is listed for this step.
(7) Uroporphyrinogen III <=> Coproporphyrinogen III. Uroporphyrinogen III <=> Coproporphyrinogen III + 4 CO2 (R03197, EC 4.1.1.37). Catalysed by uroporphyrinogen decarboxylase: hemE (Bra3105_07770).
(8) Coproporphyrinogen III <=> Protoporphyrinogen IX. Reaction R03220 or R06895. No gene is listed for this step.
(9) Protoporphyrinogen IX => Protoporphyrin. Reaction R03222 or R09489 or R12605. No gene is listed for this step.
(10) Protoporphyrin <=> Heme. Protoporphyrin + Fe2+ <=> Heme + 2 H+ (R00310, EC 4.98.1.1). Catalysed by protoporphyrin/coproporphyrin ferrochelatase: Bra3105_07785, Bra3105_08355.

Siroheme biosynthesis, glutamyl-tRNA => siroheme (module M00846, partly present)
(1) L-Glutamyl-tRNA(Glu) <=> (S)-4-Amino-5-oxopentanoate. Reaction R04109. No gene is listed for this step.
(2) (S)-4-Amino-5-oxopentanoate <=> 5-Aminolevulinate. Reaction R02272 (Bra3105_07805), as in step 3 of module M00121.
(3) 5-Aminolevulinate <=> Porphobilinogen. Reaction R00036 (hemB), as in step 4 of module M00121.
(4) Porphobilinogen <=> Hydroxymethylbilane. Reaction R00084 (hemC), as in step 5 of module M00121.
(5) Hydroxymethylbilane <=> Uroporphyrinogen III. Reaction R03165. No gene is listed for this step.
(6) Uroporphyrinogen III <=> Precorrin 2. 2 S-Adenosyl-L-methionine + Uroporphyrinogen III <=> 2 S-Adenosyl-L-homocysteine + Precorrin 2 (R03194, EC 2.1.1.107). Catalysed by uroporphyrin-III C-methyltransferase / precorrin-2 dehydrogenase / sirohydrochlorin ferrochelatase: cobA (Bra3105_11855).
(7) Precorrin 2 <=> Sirohydrochlorin. Precorrin 2 + NAD+ <=> Sirohydrochlorin + NADH + H+ (R03947, EC 1.3.1.76). Catalysed by uroporphyrin-III C-methyltransferase / precorrin-2 dehydrogenase / sirohydrochlorin ferrochelatase: cobA.
(8) Sirohydrochlorin <=> Siroheme. Siroheme + 2 H+ <=> Fe2+ + Sirohydrochlorin (R02864, EC 4.99.1.4). Catalysed by uroporphyrin-III C-methyltransferase / precorrin-2 dehydrogenase / sirohydrochlorin ferrochelatase: cobA.

Shikimate pathway, phosphoenolpyruvate + erythrose-4P => chorismate (module M00022, partly present)
(1) Phosphoenolpyruvate + D-Erythrose 4-phosphate <=> 2-Dehydro-3-deoxy-D-arabino-heptonate 7-phosphate. Phosphoenolpyruvate + D-Erythrose 4-phosphate + H2O <=> 2-Dehydro-3-deoxy-D-arabino-heptonate 7-phosphate + Orthophosphate (R01826, EC 2.5.1.54). Catalysed by 3-deoxy-7-phosphoheptulonate synthase: Bra3105_03255.
(2) 2-Dehydro-3-deoxy-D-arabino-heptonate 7-phosphate <=> 3-Dehydroquinate. 2-Dehydro-3-deoxy-D-arabino-heptonate 7-phosphate <=> 3-Dehydroquinate + Orthophosphate (R03083, EC 4.2.3.4). Catalysed by 3-dehydroquinate synthase: aroB (Bra3105_02815).
(3) 3-Dehydroquinate <=> 3-Dehydroshikimate. Reaction R03084. No gene is listed for this step.
(4) 3-Dehydroshikimate <=> Shikimate. Reaction R02413. No gene is listed for this step.
(5) Shikimate <=> Shikimate 3-phosphate. ATP + Shikimate <=> ADP + Shikimate 3-phosphate (R02412, EC 2.7.1.71). Catalysed by shikimate kinase: Bra3105_02820.
(6) Shikimate 3-phosphate <=> 5-O-(1-Carboxyvinyl)-3-phosphoshikimate. Phosphoenolpyruvate + Shikimate 3-phosphate <=> Orthophosphate + 5-O-(1-Carboxyvinyl)-3-phosphoshikimate (R03460, EC 2.5.1.19). Catalysed by 3-phosphoshikimate 1-carboxyvinyltransferase: aroA (Bra3105_00500).
(7) 5-O-(1-Carboxyvinyl)-3-phosphoshikimate <=> Chorismate. 5-O-(1-Carboxyvinyl)-3-phosphoshikimate <=> Chorismate + Orthophosphate (R01714, EC 4.2.3.5). Catalysed by chorismate synthase: aroC (Bra3105_02825).

Trehalose biosynthesis, D-glucose-1P => trehalose (module M00565, partly present)
(1) D-Glucose 1-phosphate <=> ADP-glucose. ATP + D-Glucose 1-phosphate <=> Diphosphate + ADP-glucose (R00948, EC 2.7.7.27). Catalysed by glucose-1-phosphate adenylyltransferase: glgC (Bra3105_02370).
(2) ADP-glucose <=> Amylose. Reaction R02421. No gene is listed for this step.
(3) Amylose <=> Starch (R02110, EC 2.4.1.18). Catalysed by 1,4-alpha-glucan branching enzyme: glgB (Bra3105_00720).
(4) Starch <=> Maltodextrin. Starch + n H2O <=> (n+1) Maltodextrin (R11261, EC 3.2.1.68). Catalysed by isoamylase: glgX (Bra3105_00730), glgX (Bra3105_03510).
(5) Maltodextrin <=> 1-alpha-D-[(1->4)-alpha-D-Glucosyl](n-1)-alpha-D-glucopyranoside (R01824, EC 5.4.99.15). Catalysed by (1->4)-alpha-D-glucan 1-alpha-D-glucosylmutase: treY (Bra3105_03515).
(6) 1-alpha-D-[(1->4)-alpha-D-Glucosyl](n-1)-alpha-D-glucopyranoside <=> alpha,alpha-Trehalose. 1-alpha-D-[(1->4)-alpha-D-Glucosyl](n-1)-alpha-D-glucopyranoside + H2O <=> alpha,alpha-Trehalose + Maltodextrin (R11256, EC 3.2.1.141). Catalysed by maltooligosyltrehalose trehalohydrolase: treZ (Bra3105_03520).

Ornithine-ammonia cycle (module M00978, partly present)
(1) Ammonia <=> L-Glutamine. ATP + L-Glutamate + Ammonia <=> ADP + Orthophosphate + L-Glutamine (R00253, EC 6.3.1.2). Catalysed by glutamine synthetase: Bra3105_02015, glnA (Bra3105_02065).
(2) L-Glutamine <=> Carbamoyl phosphate. 2 ATP + L-Glutamine + HCO3- + H2O <=> 2 ADP + Orthophosphate + L-Glutamate + Carbamoyl phosphate (R00575, EC 6.3.5.5). Catalysed by carbamoyl-phosphate synthase large subunit: carB (Bra3105_02955); carbamoyl-phosphate synthase small subunit: carA (Bra3105_02960).
(3) Carbamoyl phosphate <=> L-Citrulline. Carbamoyl phosphate + L-Ornithine <=> Orthophosphate + L-Citrulline (R01398, EC 2.1.3.3). Catalysed by ornithine carbamoyltransferase: argF (Bra3105_16920).
(4) L-Citrulline <=> N-(L-Arginino)succinate. ATP + L-Citrulline + L-Aspartate <=> AMP + Diphosphate + N-(L-Arginino)succinate (R01954, EC 6.3.4.5). Catalysed by argininosuccinate synthase: Bra3105_16930.
(5) N-(L-Arginino)succinate <=> L-Arginine. N-(L-Arginino)succinate <=> Fumarate + L-Arginine (R01086, EC 4.3.2.1). Catalysed by argininosuccinate lyase: argH (Bra3105_16935).
(6) L-Arginine <=> CO2 + Ammonia. Reaction R13308. No gene is listed for this step.

Pantothenate biosynthesis, valine/L-aspartate => pantothenate (module M00119, partly present)
(1) L-Valine <=> 3-Methyl-2-oxobutanoic acid. Reaction R01214 (Bra3105_01005), as in step 5 of module M00019.
(2) 3-Methyl-2-oxobutanoic acid <=> 2-Dehydropantoate. 5,10-Methylenetetrahydrofolate + 3-Methyl-2-oxobutanoic acid + H2O <=> Tetrahydrofolate + 2-Dehydropantoate (R01226, EC 2.1.2.11). Catalysed by 3-methyl-2-oxobutanoate hydroxymethyltransferase: panB (Bra3105_02005).
(3) 2-Dehydropantoate <=> (R)-Pantoate. Reaction R02472. No gene is listed for this step.
(4) New starting compound: L-Aspartate <=> beta-Alanine. L-Aspartate <=> beta-Alanine + CO2 (R00489, EC 4.1.1.11). Catalysed by aspartate 1-decarboxylase: Bra3105_04125.
(5) (R)-Pantoate + beta-Alanine <=> Pantothenate. ATP + (R)-Pantoate + beta-Alanine <=> AMP + Diphosphate + Pantothenate (R02473, EC 6.3.2.1). Catalysed by pantoate--beta-alanine ligase: panC (Bra3105_03970).

Phenylalanine biosynthesis, chorismate => phenylpyruvate => phenylalanine (module M00024, partly present)
(1) Chorismate <=> Prephenate (R01715, EC 5.4.99.5). Catalysed by chorismate mutase: Bra3105_05575.
(2) Prephenate <=> Phenylpyruvate. Prephenate <=> Phenylpyruvate + H2O + CO2 (R01373, EC 4.2.1.51). Catalysed by prephenate dehydratase: pheA (Bra3105_14365).
(3) Phenylpyruvate <=> L-Phenylalanine. L-Phenylalanine + 2-Oxoglutarate <=> Phenylpyruvate + L-Glutamate (R00694, EC 2.6.1.1, 2.6.1.9). Catalysed by aspartate aminotransferase: Bra3105_15800; histidinol-phosphate aminotransferase: Bra3105_07155, Bra3105_16810.

Further reactions
* OPC8-CoA <=> trans-2-Enoyl-OPC8-CoA. OPC8-CoA + FAD <=> trans-2-Enoyl-OPC8-CoA + FADH2 (R07888, EC 1.3.3.6). Catalysed by acyl-CoA oxidase: Bra3105_16085.
* OPC6-CoA <=> trans-2-Enoyl-OPC6-CoA. OPC6-CoA + FAD <=> trans-2-Enoyl-OPC6-CoA + FADH2 (R07892, EC 1.3.3.6). Catalysed by acyl-CoA oxidase: Bra3105_16085.
* OPC4-CoA <=> trans-2-Enoyl-OPC4-CoA. OPC4-CoA + FAD <=> trans-2-Enoyl-OPC4-CoA + FADH2 (R07896, EC 1.3.3.6). Catalysed by acyl-CoA oxidase: Bra3105_16085.
* (1R,6R)-6-Hydroxy-2-succinylcyclohexa-2,4-diene-1-carboxylate <=> 2-Succinylbenzoate. 2-Succinylbenzoate + H2O <=> (1R,6R)-6-Hydroxy-2-succinylcyclohexa-2,4-diene-1-carboxylate (R04031, EC 4.2.1.113). Catalysed by o-succinylbenzoate synthase: Bra3105_15720.
* 2-Succinylbenzoyl-CoA <=> 1,4-Dihydroxy-2-naphthoyl-CoA. 2-Succinylbenzoyl-CoA <=> 1,4-Dihydroxy-2-naphthoyl-CoA + H2O (R07263, EC 4.1.3.36). Catalysed by naphthoate synthase: Bra3105_15695.
* Glycolate + Oxygen <=> Glyoxylate + Hydrogen peroxide (R00475, EC 1.1.3.15). Catalysed by glycolate dehydrogenase FAD-linked subunit: Bra3105_14950.
* Hydrogen peroxide <=> Oxygen. 2 Hydrogen peroxide <=> Oxygen + 2 H2O (R00009, EC 1.11.1.6). Catalysed by catalase: Bra3105_06375.
* Glyoxylate + L-Glutamate <=> 2-Oxoglutarate + Glycine. Glycine + 2-Oxoglutarate <=> Glyoxylate + L-Glutamate (R00372, EC 2.6.1.-). Catalysed by 2-aminoadipate transaminase: Bra3105_05640.
* Glycine <=> L-Serine. 5,10-Methylenetetrahydrofolate + Glycine + H2O <=> Tetrahydrofolate + L-Serine (R00945, EC 2.1.2.1). Catalysed by glycine hydroxymethyltransferase: Bra3105_17075.
* Glycine <=> Ammonia. Glycine + Tetrahydrofolate + NAD+ <=> 5,10-Methylenetetrahydrofolate + Ammonia + CO2 + NADH + H+ (R01221, EC 1.4.1.27). Catalysed by glycine cleavage system P protein (glycine dehydrogenase): gcvP (Bra3105_04220); dihydrolipoyl dehydrogenase: lpdA (Bra3105_02100); glycine cleavage system T protein (aminomethyltransferase): gcvT (Bra3105_04230); glycine cleavage system H protein: gcvH (Bra3105_04225).
* 1,4-Dihydroxy-2-naphthoate + all-trans-Polyprenyl diphosphate <=> Demethylmenaquinol. all-trans-Polyprenyl diphosphate + 1,4-Dihydroxy-2-naphthoate <=> Demethylmenaquinol + Diphosphate + CO2 (R10757, EC 2.5.1.74). Catalysed by 1,4-dihydroxy-2-naphthoate polyprenyltransferase: Bra3105_15685.
* Demethylmenaquinol <=> Menaquinol. Demethylmenaquinol + S-Adenosyl-L-methionine <=> Menaquinol + S-Adenosyl-L-homocysteine (R09736, EC 2.1.1.163). Catalysed by demethylmenaquinone methyltransferase / 2-methoxy-6-polyprenyl-1,4-benzoquinol methylase: Bra3105_03630.
* 2-Methoxy-6-all-trans-polyprenyl-1,4-benzoquinol <=> 5-Methoxy-2-methyl-3-(all-trans-polyprenyl)benzene-1,4-diol. S-Adenosyl-L-methionine + 2-Methoxy-6-all-trans-polyprenyl-1,4-benzoquinol <=> S-Adenosyl-L-homocysteine + 5-Methoxy-2-methyl-3-(all-trans-polyprenyl)benzene-1,4-diol (R09737, EC 2.1.1.201). Catalysed by demethylmenaquinone methyltransferase / 2-methoxy-6-polyprenyl-1,4-benzoquinol methylase: Bra3105_03630.
* D-Fructose 6-phosphate <=> D-Mannose 6-phosphate. D-Mannose 6-phosphate <=> D-Fructose 6-phosphate (R00772, EC 5.3.1.8). Catalysed by mannose-6-phosphate isomerase: manA (Bra3105_09580).
* D-Mannose 6-phosphate <=> D-Mannose 1-phosphate (R01818, EC 5.4.2.8). Catalysed by phosphomannomutase: Bra3105_17205, Bra3105_17465.
* L-Galactose <=> L-Galactono-1,4-lactone. L-Galactose + NAD+ <=> L-Galactono-1,4-lactone + NADH + H+ (R07675, EC 1.1.1.122). Catalysed by D-threo-aldose 1-dehydrogenase: Bra3105_12205.
* 2-C-Methyl-D-erythritol 4-phosphate <=> 4-(Cytidine 5'-diphospho)-2-C-methyl-D-erythritol. 2-C-Methyl-D-erythritol 4-phosphate + CTP <=> 4-(Cytidine 5'-diphospho)-2-C-methyl-D-erythritol + Diphosphate (R05633, EC 2.7.7.60). Catalysed by 2-C-methyl-D-erythritol 4-phosphate cytidylyltransferase: Bra3105_07590.
* Anthraniloyl-CoA <=> 2-Methylquinolin-4-ol. Anthraniloyl-CoA + 2 Malonyl-CoA <=> 2-Methylquinolin-4-ol + 3 CO2 + 3 CoA (R12049, EC 2.3.1.-). Catalysed by acyl carrier protein: Bra3105_01910.
* Indoleglycerol phosphate <=> Indole. Indoleglycerol phosphate <=> Indole + D-Glyceraldehyde 3-phosphate (R02340, EC 4.2.1.20). Catalysed by tryptophan synthase alpha chain: trpA; tryptophan synthase beta chain: trpB.
* L-Methionine <=> S-Adenosyl-L-methionine. Orthophosphate + Diphosphate + S-Adenosyl-L-methionine <=> ATP + L-Methionine + H2O (R00177, EC 2.5.1.6). Catalysed by S-adenosylmethionine synthetase: metK (Bra3105_02925).
* L-4-Hydroxyphenylglycine + L-Arginine + L-Serine <=> Nocardicin G. 5 ATP + 3 L-4-Hydroxyphenylglycine + L-Arginine + L-Serine + H2O <=> 5 AMP + 5 Diphosphate + Nocardicin G + L-4-Hydroxyphenylglycyl-L-arginine (R10880). Catalysed by MbtH protein: Bra3105_16190.
* Acetyl-CoA + Oxaloacetate <=> Citrate. Citrate + CoA <=> Acetyl-CoA + H2O + Oxaloacetate (R00351, EC 2.3.3.1). Catalysed by citrate synthase: Bra3105_04355, Bra3105_04750.
* Citrate <=> cis-Aconitate. Citrate <=> cis-Aconitate + H2O (R01325, EC 4.2.1.3). Catalysed by aconitate hydratase: Bra3105_03080, Bra3105_13115.
* cis-Aconitate <=> Isocitrate. Isocitrate <=> cis-Aconitate + H2O (R01900, EC 4.2.1.3). Catalysed by aconitate hydratase: Bra3105_03080, Bra3105_13115.
* L-Arogenate <=> L-Phenylalanine. L-Arogenate <=> L-Phenylalanine + H2O + CO2 (R00691, EC 4.2.1.51). Catalysed by prephenate dehydratase: pheA.
* Cadaverine => N-Hydroxycadaverine. Cadaverine + FADH2 + Oxygen <=> N-Hydroxycadaverine + FAD + H2O (R13598, EC 1.14.13.-). Catalysed by putrescine/cadaverine/1,3-diaminopropane N-hydroxylase: Bra3105_00935.
* trans,trans-Farnesyl diphosphate <=> di-trans,poly-cis-Undecaprenyl diphosphate. trans,trans-Farnesyl diphosphate + 8 Isopentenyl diphosphate <=> di-trans,poly-cis-Undecaprenyl diphosphate + 8 Diphosphate (R06447, EC 2.5.1.31). Catalysed by undecaprenyl diphosphate synthase: Bra3105_01805.
* Acyl-carrier protein + Malonyl-CoA <=> Malonyl-[acyl-carrier protein]. Malonyl-CoA + Acyl-carrier protein <=> CoA + Malonyl-[acyl-carrier protein] (R01626, EC 2.3.1.39). Catalysed by [acyl-carrier-protein] S-malonyltransferase: Bra3105_01920.
* Acetyl-CoA <=> Malonyl-CoA. ATP + Acetyl-CoA + HCO3- <=> ADP + Orthophosphate + Malonyl-CoA (R00742, EC 6.4.1.2). Catalysed by acetyl-CoA/propionyl-CoA/long-chain acyl-CoA carboxylase, biotin carboxylase, biotin carboxyl carrier protein: Bra3105_17220.
* Acetaldehyde <=> Acetate. Acetaldehyde + NAD+ + H2O <=> Acetate + NADH + H+ (R00710, EC 1.2.1.3). Catalysed by aldehyde dehydrogenase (NAD+): Bra3105_11990.
* Acetate <=> Acetyl-CoA. ATP + Acetate + CoA <=> AMP + Diphosphate + Acetyl-CoA (R00235, EC 6.2.1.1). Catalysed by acetyl-CoA synthetase: acs (Bra3105_04090), acs (Bra3105_14770).
* cis-beta-D-Glucosyl-2-hydroxycinnamate <=> cis-2-Hydroxycinnamate. cis-beta-D-Glucosyl-2-hydroxycinnamate + H2O <=> cis-2-Hydroxycinnamate + D-Glucose (R04998, EC 3.2.1.21). Catalysed by beta-glucosidase: Bra3105_08905; beta-glucosidase: Bra3105_08660.
* Acetaldehyde <=> Acetate. Acetaldehyde + NADP+ + H2O <=> Acetate + NADPH + H+ (R00711, EC 1.2.1.-). Catalysed by aldehyde dehydrogenase: Bra3105_08770.
* Malonyl-CoA <=> Dodecanoyl-[acyl-carrier protein]. Malonyl-CoA + Acetyl-CoA <=> Dodecanoyl-[acyl-carrier protein] (R11671). Catalysed by 3-oxoacyl-[acyl-carrier protein] reductase: Bra3105_02355, Bra3105_16100, Bra3105_18150; [acyl-carrier-protein] S-malonyltransferase: Bra3105_01920.
* L-Aspartate <=> Oxaloacetate. L-Aspartate + 2-Oxoglutarate <=> Oxaloacetate + L-Glutamate (R00355, EC 2.6.1.1). Catalysed by aspartate aminotransferase: Bra3105_15800.
* Phosphoenolpyruvate + Glycerone <=> Pyruvate + Glycerone phosphate (R01012, EC 2.7.1.121). Catalysed by phosphoenolpyruvate---glycerone phosphotransferase subunit DhaK: dhaK (Bra3105_09965).
